AGORA2 Streptococcus pneumoniae GA47597: Nucleotide interconversion
Organism: Streptococcus pneumoniae GA47597
53 reactions and 24 genes.

1. Adenylate Kinase (ADK1), EC 2.7.4.3
   AMP + ATP ⇌ 2 ADP  (cytosol)
   Genes: 760842.3.195_17.peg

2. adenylate kinase (Inorganic triphosphate) (ADK2), EC 2.7.4.3
   AMP + triphosphate(5-) ⇌ ADP + Diphosphate  (cytosol)
   Genes: CN37_RS04175

3. Adentylate Kinase (GTP) (ADK3), EC 2.7.4.10, 2.7.4.4
   AMP + GTP ⇌ ADP + GDP  (cytosol)
   Genes: 760842.3.195_17.peg

4. Adenylate Cyclase (ADNCYC), EC 4.6.1.1
   ATP → 3,5-cyclic AMP(1-) + Diphosphate  (cytosol)
   Genes: CN37_RS08025 or CN37_RS08025

5. ADPribose Diphosphatase (ADPRDP), EC 3.6.1.13
   ADPribose + H2O → AMP + 2 H+ + alpha-D-Ribose 5-phosphate  (cytosol)
   Genes: CN37_RS07445

6. 3, 5-Bisphosphate Nucleotidase (BPNT), EC 3.1.3.7, 3.1.3.97
   H2O + adenosine 3,5-bismonophosphate(4-) → AMP + phosphate  (cytosol)

7. ATPcytidine 5-Phosphotransferase (CYTDK1), EC 2.7.1.213, 2.7.1.48
   ATP + Cytidine → ADP + CMP + H+  (cytosol)
   Genes: CN37_RS08780

8. cytidine kinase (GTP) (CYTDK2), EC 2.7.1.213, 2.7.1.48
   Cytidine + GTP → CMP + GDP + H+  (cytosol)
   Genes: CN37_RS08780

9. Cytidylate Kinase (CMP) (CYTK1), EC 2.7.4.14, 2.7.4.25
   ATP + CMP ⇌ ADP + CDP  (cytosol)
   Genes: CN37_RS10480

10. adenylate kinase (CTP) (ADK5)
   AMP + CTP ⇌ ADP + CDP  (cytosol)
   Genes: 760842.3.195_17.peg

11. Nucleoside-Diphosphate Kinase (ATP:CDP) (NDPK3), EC 2.7.4.6
   ATP + CDP ⇌ ADP + CTP  (cytosol)
   Genes: CN37_RS12135

12. ribonucleoside-triphosphate reductase (CTP) (RNTR3), EC 1.17.4.2
   CTP + Reduced thioredoxin → dCTP + H2O + Oxidized thioredoxin  (cytosol)
   Genes: CN37_RS04040

13. adenylate kinase (dCTP) (ADK8)
   AMP + dCTP ⇌ ADP + dCDP  (cytosol)
   Genes: 760842.3.195_17.peg

14. Cytidylate Kinase (dCMP) (CYTK2), EC 2.7.4.13, 2.7.4.14, 2.7.4.25
   ATP + dCMP ⇌ ADP + dCDP  (cytosol)
   Genes: CN37_RS10480

15. Nucleoside-Diphosphate Kinase (ATP:dCDP) (NDPK7), EC 2.7.4.6
   ATP + dCDP ⇌ ADP + dCTP  (cytosol)
   Genes: CN37_RS12135

16. Ribonucleoside-Diphosphate Reductase (CDP) (RNDR3), EC 1.17.4.1
   CDP + Reduced thioredoxin → dCDP + H2O + Oxidized thioredoxin  (cytosol)
   Genes: CN37_RS03900 and CN37_RS08655 and CN37_RS08660

17. Deoxyguanylate Kinase (dGMP:ATP) (DGK1), EC 2.7.4.12, 2.7.4.13, 2.7.4.8
   ATP + dGMP ⇌ ADP + dGDP  (cytosol)
   Genes: CN37_RS11140

18. adenylate kinase (dGTP) (ADK9)
   AMP + dGTP ⇌ ADP + dGDP  (cytosol)
   Genes: 760842.3.195_17.peg

19. Nucleoside-Diphosphate Kinase (ATP:dGDP) (NDPK5), EC 2.7.4.6
   ATP + dGDP ⇌ ADP + dGTP  (cytosol)
   Genes: CN37_RS12135

20. Deoxyuridine Kinase (ATP:Deoxyuridine) (DURIK1), EC 2.7.1.145, 2.7.1.21
   ATP + Deoxyuridine → ADP + dUMP + H+  (cytosol)
   Genes: CN37_RS07595

21. Thymidylate Synthase (TMDS), EC 2.1.1.45
   dUMP + 5,10-Methylenetetrahydrofolate → 7,8-Dihydrofolate + dTMP  (cytosol)
   Genes: 760842.3.582_20.peg

22. DTMP Kinase (DTMPK), EC 2.7.4.12, 2.7.4.13, 2.7.4.9
   ATP + dTMP → ADP + dTDP  (cytosol)
   Genes: CN37_RS07195

23. adenylate kinase (dTTP) (ADK10)
   AMP + dTTP ⇌ ADP + dTDP  (cytosol)
   Genes: 760842.3.195_17.peg

24. Nucleoside-Diphosphate Kinase (ATP:dTDP) (NDPK4), EC 2.7.4.6
   ATP + dTDP ⇌ ADP + dTTP  (cytosol)
   Genes: CN37_RS12135

25. Deoxyuridine Phosphorylase (DURIPP), EC 2.4.2.1, 2.4.2.2, 2.4.2.3, 2.4.2.4
   Deoxyuridine + phosphate ⇌ 2-Deoxy-D-ribose 1-phosphate + uracil  (cytosol)
   Genes: (CN37_RS06675 or CN37_RS06655) or CN37_RS06705

26. Nucleoside-Diphosphate Kinase (ATP:GDP) (NDPK1), EC 2.7.4.6
   ATP + GDP ⇌ ADP + GTP  (cytosol)
   Genes: CN37_RS12135

27. Nucleoside-Diphosphate Kinase (ATP:UDP) (NDPK2), EC 2.7.4.6
   ATP + UDP ⇌ ADP + UTP  (cytosol)
   Genes: 760842.3.1842_16.peg

28. CTP Synthase (NH3) (CTPS1), EC 6.3.4.2
   ATP + Ammonium + UTP → ADP + CTP + 2 H+ + phosphate  (cytosol)
   Genes: CN37_RS05240

29. UTPcytidine 5-phosphotransferase (CYTDK4), EC 2.7.1.48
   Cytidine + UTP → CMP + H+ + UDP  (cytosol)
   Genes: CN37_RS08780

30. ribonucleoside-triphosphate reductase (UTP) (RNTR4), EC 1.17.4.2
   Reduced thioredoxin + UTP → dUTP + H2O + Oxidized thioredoxin  (cytosol)
   Genes: CN37_RS04040

31. adenylate kinase (dUTP) (ADK11)
   AMP + dUTP ⇌ ADP + dUDP  (cytosol)
   Genes: 760842.3.195_17.peg

32. Nucleoside-Diphosphate Kinase (ATP:dUDP) (NDPK6), EC 2.7.4.6
   ATP + dUDP ⇌ ADP + dUTP  (cytosol)
   Genes: CN37_RS12135

33. Uridine triphosphate:AMP phosphotransferase (UTPATPT), EC 2.7.4.10
   AMP + UTP ⇌ ADP + UDP  (cytosol)
   Genes: 760842.3.195_17.peg

34. Purine-Nucleoside Phosphorylase (Adenosine) (PUNP1), EC 2.4.2.1
   Adenosine + phosphate ⇌ Adenine + alpha-D-Ribose 1-phosphate  (cytosol)
   Genes: CN37_RS06655 or CN37_RS06675

35. Purine-Nucleoside Phosphorylase (Xanthosine) (PUNP7), EC 2.4.2.-, 2.4.2.1
   phosphate + xanthosine ⇌ alpha-D-Ribose 1-phosphate + Xanthine  (cytosol)
   Genes: CN37_RS06655 or CN37_RS06675

36. Ribonucleoside-Diphosphate Reductase (ADP) (RNDR1), EC 1.17.4.1
   ADP + Reduced thioredoxin → dADP + H2O + Oxidized thioredoxin  (cytosol)
   Genes: CN37_RS08660 and CN37_RS08655 and CN37_RS03900

37. adenylate kinase (dATP) (ADK7)
   AMP + dATP ⇌ ADP + dADP  (cytosol)
   Genes: 760842.3.195_17.peg

38. guanylate kinase (GMPdATP) (GK2), EC 2.7.4.8
   dATP + GMP ⇌ dADP + GDP  (cytosol)
   Genes: CN37_RS11140

39. Nucleoside-Diphosphate Kinase (ATP:dADP) (NDPK8), EC 2.7.4.6
   ATP + dADP ⇌ ADP + dATP  (cytosol)
   Genes: CN37_RS12135

40. ATP:AMP Phosphotransferase Ec:2.7.4.11 (r0345)
   ATP + dAMP(2-) ⇌ ADP + dADP  (cytosol)
   Genes: CN37_RS04175

41. Ribonucleoside-Diphosphate Reductase (GDP) (RNDR2), EC 1.17.4.1
   GDP + Reduced thioredoxin → dGDP + H2O + Oxidized thioredoxin  (cytosol)
   Genes: CN37_RS08655 and CN37_RS08660 and CN37_RS03900

42. Ribonucleoside-Diphosphate Reductase (UDP) (RNDR4), EC 1.17.4.1
   Reduced thioredoxin + UDP → dUDP + H2O + Oxidized thioredoxin  (cytosol)
   Genes: CN37_RS03900 and CN37_RS08660 and CN37_RS08655

43. ribonucleoside-triphosphate reductase (ATP) (RNTR1), EC 1.17.4.2
   ATP + Reduced thioredoxin → dATP + H2O + Oxidized thioredoxin  (cytosol)
   Genes: CN37_RS04040

44. ribonucleoside-triphosphate reductase (GTP) (RNTR2), EC 1.17.4.2
   GTP + Reduced thioredoxin → dGTP + H2O + Oxidized thioredoxin  (cytosol)
   Genes: CN37_RS04040

45. Thymidine Kinase (ATP:Thymidine) (TMDK1), EC 2.7.1.145, 2.7.1.21
   ATP + Thymidine → ADP + dTMP + H+  (cytosol)
   Genes: CN37_RS07595

46. UMP Kinase (UMPK), EC 2.7.4.14, 2.7.4.22, 2.7.4.4
   ATP + UMP ⇌ ADP + UDP  (cytosol)

47. Adenylosuccinate Synthase (ADSS), EC 6.3.4.4
   L-aspartate + GTP + IMP → N6-(1,2-Dicarboxyethyl)-AMP + GDP + 2 H+ + phosphate  (cytosol)
   Genes: 760842.3.5.peg

48. ITPcytidine 5-phosphotransferase (CYTDK3), EC 2.7.4.14
   Cytidine + ITP(3-) → CMP + H+ + IDP(3-)  (cytosol)
   Genes: CN37_RS10480

49. Nucleoside-Diphosphate Kinase (ATP:IDP) (NDPK9), EC 2.7.4.6
   ATP + IDP(3-) ⇌ ADP + ITP(3-)  (cytosol)
   Genes: CN37_RS12135

50. Guanylate Kinase (GMP:ATP) (GK1), EC 2.7.4.8
   ATP + GMP ⇌ ADP + GDP  (cytosol)
   Genes: CN37_RS11140

51. GMP Reductase (GMPR), EC 1.7.1.7
   GMP + 2 H+ + NADPH → IMP + NADP+ + Ammonium  (cytosol)
   Genes: 760842.3.1192.peg

52. IMP Dehydrogenase (IMPD), EC 1.1.1.205
   H2O + IMP + NAD+ → H+ + NADH + Xanthosine 5-phosphate  (cytosol)
   Genes: 760842.3.1361_19.peg

53. GMP Synthase (GMPS2), EC 6.3.5.2
   ATP + L-glutamine + H2O + Xanthosine 5-phosphate → AMP + L-glutamate + GMP + 2 H+ + Diphosphate  (cytosol)
   Genes: 760842.3.2114_17.peg

Genes: 760842.3.195_17.peg, CN37_RS04175, CN37_RS08025, CN37_RS07445, 760842.3.5.peg, CN37_RS05240, CN37_RS08780, CN37_RS10480, CN37_RS11140, CN37_RS07195, CN37_RS07595, CN37_RS06675, CN37_RS06655, CN37_RS06705, 760842.3.1192.peg, 760842.3.2114_17.peg, 760842.3.1361_19.peg, CN37_RS12135, 760842.3.1842_16.peg, CN37_RS08660, CN37_RS08655, CN37_RS03900, CN37_RS04040, 760842.3.582_20.peg